Retinol metabolism in Neisseria mucosa
Subsystem of 488.146 (emmamglass/reconstructor), a genome-scale metabolic model of Neisseria mucosa. It holds 3 reactions and 5 genes.
The model file names no subsystems; reactions are grouped by the subsystem or pathway that their identifiers have in BiGG, VMH, KEGG or MetaCyc, so a group may be only a fragment of its pathway.
Gene identifiers with a prefix, such as nel:NELON_08170, appear to be sequence matches in KEGG and can belong to other species.

- Retinol + NAD ⇌ Retinal + NADH + H+ in the cytosol. Retinol Dehydrogenase (EC 1.1.1.1, 1.1.1.105), encoded by nel:NELON_08170 or ret:RHE_PF00203 or std:SPPN_10495 or nfv:FAH67_06175.
- NADP + Retinol ⇌ NADPH + H+ + Retinal in the cytosol. Retinol: Nadp+ Oxidoreductase (EC 1.1.1.-, 1.1.1.300), encoded by evi:Echvi_3364.
- 9-cis-Retinol + NADP ⇌ 9-cis-Retinal + NADPH + H+ in the cytosol. rxn11894 (EC 1.1.1.-), encoded by evi:Echvi_3364.

Genes: nel:NELON_08170, ret:RHE_PF00203, std:SPPN_10495, nfv:FAH67_06175, evi:Echvi_3364